Purine metabolism in Lacticaseibacillus saniviri JCM 17471 = DSM 24301
Subsystem of Lactobacillus saniviri JCM 17471 = DSM 24301 (Tjmoutinho/Lactobacillus), a genome-scale metabolic model of Lacticaseibacillus saniviri JCM 17471 = DSM 24301. It holds 51 reactions and 50 genes.
The model file names no subsystems; reactions are grouped by the subsystem or pathway that their identifiers have in BiGG, VMH, KEGG or MetaCyc, so a group may be only a fragment of its pathway.

- H2O + ATP → ADP + Phosphate + H+ in the cytosol. ATP phosphohydrolase (protein-secreting) (EC 3.6.1.15, 3.6.1.3, 3.6.1.5), encoded by 1293598_._3_._peg_._1253 or 1293598_._3_._peg_._1254 or 1293598_._3_._peg_._1402 or 1293598_._3_._peg_._1403.
- H2O + Guanosine 3',5'-bis(diphosphate) → PPi + GDP in the cytosol. guanosine-3',5'-bis(diphosphate) 3'-diphosphohydrolase (EC 3.1.7.2), encoded by 1293598_._3_._peg_._15.
- ATP + AMP + H+ ⇌ 2 ADP in the cytosol. ATP:AMP phosphotransferase (EC 2.7.4.3), encoded by 1293598_._3_._peg_._2360.
- GTP + trdrd → H2O + dGTP + trdox in the cytosol. 2'-Deoxyguanosine 5'-triphosphate:oxydized-thioredoxin 2'-oxidoreductase (EC 1.17.4.2), encoded by 1293598_._3_._peg_._2678 or 1293598_._3_._peg_._2679 or 1293598_._3_._peg_._2680.
- ATP + dGDP ⇌ ADP + dGTP in the cytosol. ATP:dGDP phosphotransferase (EC 2.7.4.6), encoded by 1293598_._3_._peg_._3037.
- ATP + Deoxyguanosine ⇌ ADP + H+ + dGMP in the cytosol. ATP:deoxyguanosine 5'-phosphotransferase (EC 2.7.1.113), encoded by ((1293598_._3_._peg_._1008 or 1293598_._3_._peg_._1009) and (1293598_._3_._peg_._1008 or 1293598_._3_._peg_._1009)) or (1293598_._3_._peg_._1008 or 1293598_._3_._peg_._1009).
- ATP + H+ + dGMP ⇌ ADP + dGDP in the cytosol. ATP:(d)GMP phosphotransferase (EC 2.7.4.12, 2.7.4.8), encoded by 1293598_._3_._peg_._1634 or 1293598_._3_._peg_._1634.
- H2O + L-Glutamine + PRPP → PPi + L-Glutamate + H+ + 5-Phosphoribosylamine in the cytosol. 5-phosphoribosylamine:diphosphate phospho-alpha-D-ribosyltransferase (glutamate-amidating) (EC 2.4.2.14), encoded by 1293598_._3_._peg_._1846 or 1293598_._3_._peg_._1847.
- ATP + Glycine + 5-Phosphoribosylamine → ADP + Phosphate + H+ + GAR in the cytosol. 5-Phospho-D-ribosylamine:glycine ligase (ADP-forming) (EC 6.3.4.13), encoded by 1293598_._3_._peg_._1839 or 1293598_._3_._peg_._1840.
- 10-Formyltetrahydrofolate + GAR ⇌ H+ + Tetrahydrofolate + N-Formyl-GAR in the cytosol. 10-Formyltetrahydrofolate:5'-phosphoribosylglycinamide formyltransferase (EC 2.1.2.2), encoded by (1293598_._3_._peg_._1843 or 1293598_._3_._peg_._1844) or (1293598_._3_._peg_._1843 or 1293598_._3_._peg_._1844).
- 10-Formyltetrahydrofolate + AICAR ⇌ Tetrahydrofolate + FAICAR in the cytosol. 10-Formyltetrahydrofolate:5'-phosphoribosyl-5-amino-4-imidazolecarboxamide formyltransferase (EC 2.1.2.3), encoded by (1293598_._3_._peg_._1841 or 1293598_._3_._peg_._1842) and (1293598_._3_._peg_._1841 or 1293598_._3_._peg_._1842).
- H2O + IMP ⇌ FAICAR in the cytosol. IMP 1,2-hydrolase (decyclizing) (EC 2.1.2.3, 3.5.4.10), encoded by (1293598_._3_._peg_._1841 or 1293598_._3_._peg_._1842) and (1293598_._3_._peg_._1841 or 1293598_._3_._peg_._1842).
- H2O + ATP + L-Glutamine + N-Formyl-GAR → ADP + Phosphate + L-Glutamate + H+ + 5'-Phosphoribosylformylglycinamidine in the cytosol. 5'-Phosphoribosylformylglycinamide:L-glutamine amido-ligase (ADP-forming) (EC 6.3.5.3), encoded by 1293598_._3_._peg_._1848 and 1293598_._3_._peg_._1849.
- ATP + 5'-Phosphoribosylformylglycinamidine ⇌ ADP + Phosphate + H+ + AIR in the cytosol. 2-(Formamido)-N1-(5-phosphoribosyl)acetamidine cyclo-ligase (ADP-forming) (EC 6.3.3.1), encoded by 1293598_._3_._peg_._1845 or 1293598_._3_._peg_._1845.
- ATP + GDP ⇌ ADP + GTP in the cytosol. ATP:GDP phosphotransferase (EC 2.7.4.6), encoded by 1293598_._3_._peg_._3037.
- Phosphate + Guanosine ⇌ Guanine + Ribose 1-phosphate in the cytosol. guanosine:phosphate alpha-D-ribosyltransferase (EC 2.4.2.1, 2.4.2.15), encoded by 1293598_._3_._peg_._1445.
- PRPP + Guanine → PPi + H+ + GMP in the cytosol. GMP:diphosphate 5-phospho-alpha-D-ribosyltransferase (EC 2.4.2.22, 2.4.2.7, 2.4.2.8), encoded by 1293598_._3_._peg_._2575.
- NADPH + 2 H+ + GMP → NADP + NH3 + IMP in the cytosol. inosine-5'-phosphate:NADP+ oxidoreductase (aminating) (EC 1.6.6.8, 1.7.1.7), encoded by 1293598_._3_._peg_._2054 or 1293598_._3_._peg_._2055 or 1293598_._3_._peg_._2056 or 1293598_._3_._peg_._2057.
- GTP + L-Aspartate + IMP → Phosphate + GDP + 2 H+ + Adenylosuccinate in the cytosol. IMP:L-aspartate ligase (GDP-forming) (EC 6.3.4.4), encoded by 1293598_._3_._peg_._2453.
- Adenylosuccinate ⇌ AMP + Fumarate in the cytosol. N6-(1,2-dicarboxyethyl)AMP AMP-lyase (fumarate-forming) (EC 4.3.2.2), encoded by (1293598_._3_._peg_._1917 or 1293598_._3_._peg_._1918 or 1293598_._3_._peg_._1919) or (1293598_._3_._peg_._1917 or 1293598_._3_._peg_._1918 or 1293598_._3_._peg_._1919).
- SAICAR ⇌ H+ + Fumarate + AICAR in the cytosol. 1-(5'-Phosphoribosyl)-5-amino-4-(N-succinocarboxamide)-imidazole AMP-lyase (EC 4.3.2.2), encoded by (1293598_._3_._peg_._1917 or 1293598_._3_._peg_._1918 or 1293598_._3_._peg_._1919) or (1293598_._3_._peg_._1917 or 1293598_._3_._peg_._1918 or 1293598_._3_._peg_._1919).
- H2O + NAD + IMP ⇌ NADH + H+ + XMP in the cytosol. IMP:NAD+ oxidoreductase (EC 1.1.1.205), encoded by 1293598_._3_._peg_._1804.
- ATP + NH3 + XMP → PPi + AMP + 3 H+ + GMP in the cytosol. Xanthosine-5'-phosphate:ammonia ligase (AMP-forming) (EC 6.3.4.1, 6.3.5.2), no gene assigned.
- ATP + H+ + GMP ⇌ ADP + GDP in the cytosol. ATP:GMP phosphotransferase (EC 2.7.4.8), encoded by 1293598_._3_._peg_._1634 or 1293598_._3_._peg_._1634.
- Phosphate + Deoxyguanosine ⇌ Guanine + deoxyribose-1-phosphate in the cytosol. Deoxyguanosine:orthophosphate ribosyltransferase (EC 2.4.2.1, 2.4.2.4), encoded by 1293598_._3_._peg_._1445.
- H2O + H+ + Guanine → NH3 + XAN in the cytosol. Guanine aminohydrolase (EC 3.5.4.3), encoded by 1293598_._3_._peg_._2243 or 1293598_._3_._peg_._1460.
- PRPP + XAN → PPi + H+ + XMP in the cytosol. XMP:pyrophosphate phosphoribosyltransferase (EC 2.4.2.22, 2.4.2.8), encoded by 1293598_._3_._peg_._2575 or 1293598_._3_._peg_._1912.
- Phosphate + Xanthosine ⇌ XAN + Ribose 1-phosphate in the cytosol. Xanthosine:orthophosphate ribosyltransferase (EC 2.4.2.-, 2.4.2.1), encoded by 1293598_._3_._peg_._1445.
- Phosphate + Inosine ⇌ HYXN + Ribose 1-phosphate in the cytosol. inosine:phosphate alpha-D-ribosyltransferase (EC 2.4.2.1, 2.4.2.15), encoded by 1293598_._3_._peg_._1445.
- PRPP + HYXN → PPi + H+ + IMP in the cytosol. IMP:diphosphate phospho-D-ribosyltransferase (EC 2.4.2.8), encoded by 1293598_._3_._peg_._2575.
- Phosphate + Deoxyinosine ⇌ HYXN + deoxyribose-1-phosphate in the cytosol. Deoxyinosine:orthophosphate ribosyltransferase (EC 2.4.2.1, 2.4.2.4), encoded by 1293598_._3_._peg_._1445.
- Phosphate + Deoxyadenosine ⇌ Adenine + deoxyribose-1-phosphate in the cytosol. Deoxyadenosine:orthophosphate ribosyltransferase (EC 2.4.2.1), encoded by 1293598_._3_._peg_._1445.
- PRPP + Adenine → PPi + AMP + H+ in the cytosol. AMP:diphosphate phospho-D-ribosyltransferase (EC 2.4.2.7, 2.4.2.8), encoded by 1293598_._3_._peg_._2666.
- Phosphate + Adenosine ⇌ Adenine + Ribose 1-phosphate in the cytosol. Adenosine:phosphate alpha-D-ribosyltransferase (EC 2.4.2.1), encoded by 1293598_._3_._peg_._1445.
- Phosphate + Urate-3-ribonucleoside ⇌ Urate + Ribose 1-phosphate in the cytosol. urate-3-ribonucleoside:phosphate D-ribosyltransferase (EC 2.4.2.16), encoded by 1293598_._3_._peg_._1458.
- ATP + L-Aspartate + 5'-Phosphoribosyl-4-carboxy-5-aminoimidazole → ADP + Phosphate + H+ + SAICAR in the cytosol. 1-(5-Phosphoribosyl)-5-amino-4-carboxyimidazole:L-aspartate ligase (ADP-forming) (EC 6.3.2.6), encoded by 1293598_._3_._peg_._1851 or 1293598_._3_._peg_._1845.
- ATP + IDP ⇌ ADP + ITP in the cytosol. ATP:IDP phosphotransferase (EC 2.7.4.6), encoded by 1293598_._3_._peg_._3037.
- ATP + Deoxyadenosine ⇌ ADP + H+ + dAMP in the cytosol. ATP:deoxyadenosine 5'-phosphotransferase (EC 2.7.1.76), encoded by (1293598_._3_._peg_._1008 or 1293598_._3_._peg_._1009) and (1293598_._3_._peg_._1008 or 1293598_._3_._peg_._1009).
- ATP + H+ + dAMP ⇌ ADP + dADP in the cytosol. ATP:dAMP phosphotransferase (EC 2.7.4.11, 2.7.4.3), encoded by 1293598_._3_._peg_._2360.
- ATP + dADP ⇌ ADP + dATP in the cytosol. ATP:dADP phosphotransferase (EC 2.7.4.6), encoded by 1293598_._3_._peg_._3037.
- ADP + trdrd → H2O + dADP + trdox in the cytosol. 2'-Deoxyadenosine 5'-diphosphate:oxidized-thioredoxin 2'-oxidoreductase (EC 1.17.4.1), encoded by (1293598_._3_._peg_._110 or 1293598_._3_._peg_._111) and 1293598_._3_._peg_._112 and 1293598_._3_._peg_._2975.
- ATP + GTP ⇌ AMP + 2 H+ + Guanosine 5'-triphosphate,3'-diphosphate in the cytosol. ATP:GTP 3'-diphosphotransferase (EC 2.7.6.5), encoded by 1293598_._3_._peg_._15 or 1293598_._3_._peg_._2066.
- H2O + 2',3'-Cyclic AMP → H+ + 3'-AMP in the cytosol. 2',3'-Cyclic AMP 3'-nucleotidohydrolase (EC 3.1.4.16), encoded by 1293598_._3_._peg_._233 or 1293598_._3_._peg_._234.
- H2O + 2',3'-Cyclic GMP → H+ + Gp in the cytosol. 2',3'-Cyclic GMP 3'-nucleotidohydrolase (EC 3.1.4.16), encoded by 1293598_._3_._peg_._233 or 1293598_._3_._peg_._234.
- ATP + Adenosine ⇌ ADP + AMP + H+ in the cytosol. ATP:adenosine 5'-phosphotransferase (EC 2.7.1.20, 2.7.1.74), encoded by 1293598_._3_._peg_._2498.
- GDP + trdrd → H2O + dGDP + trdox in the cytosol. 2'-Deoxyguanosine 5'-diphosphate:oxidized-thioredoxin 2'-oxidoreductase (EC 1.17.4.1), encoded by (1293598_._3_._peg_._110 or 1293598_._3_._peg_._111) and 1293598_._3_._peg_._112 and 1293598_._3_._peg_._2975.
- H2O + 5-Hydroxyisourate → H+ + 5-Hydroxy-2-oxo-4-ureido-2,5-dihydro-1H-imidazole-5-carboxylate in the cytosol. 5-Hydroxyisourate amidohydrolase (EC 3.5.2.17), encoded by 1293598_._3_._peg_._131.
- 5-Hydroxy-2-oxo-4-ureido-2,5-dihydro-1H-imidazole-5-carboxylate → CO2 + (R)-Allantoin in the cytosol. rxn04457, no gene assigned.
- H2O + H+ + Deoxyadenosine → NH3 + Deoxyinosine in the cytosol. Deoxyadenosine aminohydrolase (EC 3.5.4.4), encoded by 1293598_._3_._peg_._1460.
- H2O + H+ + Adenosine → NH3 + Inosine in the cytosol. Adenosine aminohydrolase (EC 3.5.4.4), encoded by 1293598_._3_._peg_._1460.
- ATP + trdrd → H2O + dATP + trdox in the cytosol. 2'-Deoxyadenosine 5'-triphosphate:oxydized-thioredoxin 2'-oxidoreductase (EC 1.17.4.2), encoded by 1293598_._3_._peg_._2678 or 1293598_._3_._peg_._2679 or 1293598_._3_._peg_._2680.

Genes: 1293598_._3_._peg_._2575, 1293598_._3_._peg_._1253, 1293598_._3_._peg_._1254, 1293598_._3_._peg_._1402, 1293598_._3_._peg_._1403, 1293598_._3_._peg_._1445, 1293598_._3_._peg_._1917, 1293598_._3_._peg_._1918, 1293598_._3_._peg_._1919, 1293598_._3_._peg_._15, 1293598_._3_._peg_._2054, 1293598_._3_._peg_._2055, 1293598_._3_._peg_._2056, 1293598_._3_._peg_._2057, 1293598_._3_._peg_._2360, 1293598_._3_._peg_._2678, 1293598_._3_._peg_._2679, 1293598_._3_._peg_._2680, 1293598_._3_._peg_._1008, 1293598_._3_._peg_._1009, 1293598_._3_._peg_._2666, 1293598_._3_._peg_._1846, 1293598_._3_._peg_._1847, 1293598_._3_._peg_._3037, 1293598_._3_._peg_._2453, 1293598_._3_._peg_._1634, 1293598_._3_._peg_._1851, 1293598_._3_._peg_._1845, 1293598_._3_._peg_._1912, 1293598_._3_._peg_._1841, 1293598_._3_._peg_._1842, 1293598_._3_._peg_._1839, 1293598_._3_._peg_._1840, 1293598_._3_._peg_._1458, 1293598_._3_._peg_._110, 1293598_._3_._peg_._111, 1293598_._3_._peg_._112, 1293598_._3_._peg_._2975, 1293598_._3_._peg_._2066, 1293598_._3_._peg_._233, 1293598_._3_._peg_._234, 1293598_._3_._peg_._1804, 1293598_._3_._peg_._1848, 1293598_._3_._peg_._1849, 1293598_._3_._peg_._2498, 1293598_._3_._peg_._131, 1293598_._3_._peg_._2243, 1293598_._3_._peg_._1460, 1293598_._3_._peg_._1843, 1293598_._3_._peg_._1844